Organism: Mus musculus
Category: Metabolic
Propagated by homology from PW043837

## Summary
A triglyceride (TG, triacylglycerol, TAG, or triacylglyceride) is an ester derived from glycerol and three fatty acids. Triglycerides are the main constituents of body fat in humans and other animals, as well as vegetable fat. They are also present in the blood to enable the bidirectional transference of adipose fat and blood glucose from the liver, and are a major component of human skin oils. (Wikipedia) De novo biosynthesis of triglycerides is also known as the phosphatidic acid pathway, and it is mainly associated with the liver and adipose tissue. All membrane-localized enzymes are coloured dark green in the image. First, dihydroxyacetone phosphate (or glycerone phosphate) from glycolysis is used by the cytosolic enzyme glycerol-3-phosphate dehydrogenase [NAD(+)] to synthesize sn-glycerol 3-phosphate. Second, the mitochondrial outer membrane enzyme glycerol-3-phosphate acyltransferase esterifies an acyl-group to the sn-1 position of sn-glycerol 3-phosphate to form 1-acyl-sn-glycerol 3-phosphate (lysophosphatidic acid or LPA). The next three steps are localized to the endoplasmic reticulum membrane. The enzyme 1-acyl-sn-glycerol-3-phosphate acyltransferase converts LPA into phosphatidic acid (1,2-diacyl-sn-glycerol 3-phosphate) by esterifying an acyl-group to the sn-2 position of the glycerol backbone. Next, magnesium-dependent phosphatidate phosphatase catalyzes the conversion of phosphatidic acid into diacylglycerol. Last, the enzyme diacylglycerol O-acyltransferase synthesizes triacylglycerol from diacylglycerol and a fatty acyl-CoA.

## Reactions among these elements
1. Dihydroxyacetone phosphate + NADH => Glycerol 3-phosphate + NAD; catalysed by Glycerol-3-phosphate dehydrogenase [NAD(+)], cytoplasmic (Gpd1)
2. Isotetracosanoyl-CoA + Glycerol 3-phosphate => Coenzyme A + LysoPA(i-24:0/0:0); catalysed by Glycerol-3-phosphate acyltransferase (Gpam)
3. LysoPA(i-24:0/0:0) + Anteisoheneicosanoyl-CoA => Coenzyme A + PA(i-24:0/a-21:0); catalysed by 1-Acyl-sn-glycerol-3-phosphate acyltransferase
4. PA(i-24:0/a-21:0) + Water => DG(i-24:0/a-21:0/0:0) + Phosphate; catalysed by Phosphatidate phosphatase
5. DG(i-24:0/a-21:0/0:0) + Isotridecanoyl-CoA => TG(i-24:0/a-21:0/i-13:0) + Coenzyme A; catalysed by Diacylglycerol O-acyltransferase

## Proteins
Glycerol-3-phosphate dehydrogenase [NAD(+)], cytoplasmic (Gpd1, P13707)

## Metabolites
Anteisoheneicosanoyl-CoA; Coenzyme A; DG(i-24:0/a-21:0/0:0); Dihydroxyacetone phosphate; Glycerol 3-phosphate; Hydrogen Ion; Isotetracosanoyl-CoA; Isotridecanoyl-CoA; LysoPA(i-24:0/0:0); NAD; NADH; PA(i-24:0/a-21:0); Phosphate; TG(i-24:0/a-21:0/i-13:0); Water

Pathway: De Novo Triacylglycerol Biosynthesis TG(i-24:0/a-21:0/i-13:0) (PW151455)